One subsystem of EMBL GEMs Aerococcus christensenii CCUG28831, a genome-scale metabolic model of Aerococcus christensenii CCUG28831: 94 reactions and 24 genes.
The model file names no subsystems; reactions are grouped by the subsystem or pathway that their identifiers have in BiGG, VMH, KEGG or MetaCyc, so a group may be only a fragment of its pathway.

1. 3-hydroxyacyl-[acyl-carrier-protein] dehydratase (n-C14:0), EC 4.2.1.59
   (R)-3-Hydroxytetradecanoyl-[acyl-carrier protein] → H2O + Trans-Tetradec-2-enoyl-[acyl-carrier protein]  (cytosol)

2. Enoyl-[acyl-carrier-protein] reductase (NADH) (n-C14:0), EC 2.3.1.-
   H+ + Nicotinamide adenine dinucleotide - reduced + Trans-Tetradec-2-enoyl-[acyl-carrier protein] → Myristoyl-ACP (n-C14:0ACP) + Nicotinamide adenine dinucleotide  (cytosol)
   Genes: AWM71_RS02435

3. 3-oxoacyl-[acyl-carrier-protein] synthase (n-C16:0), EC 2.3.1.86
   H+ + Malonyl-[acyl-carrier protein] + Myristoyl-ACP (n-C14:0ACP) → 3-Oxohexadecanoyl-[acyl-carrier protein] + Acyl carrier protein + CO2  (cytosol)

4. 3-oxoacyl-[acyl-carrier-protein] reductase (n-C16:0), EC 2.3.1.86
   3-Oxohexadecanoyl-[acyl-carrier protein] + H+ + Nicotinamide adenine dinucleotide phosphate - reduced ⇌ R-3-hydroxypalmitoyl-[acyl-carrier protein] + Nicotinamide adenine dinucleotide phosphate  (cytosol)
   Genes: fabG

5. 3-hydroxyacyl-[acyl-carrier-protein] dehydratase (n-C16:0), EC 4.2.1.59
   R-3-hydroxypalmitoyl-[acyl-carrier protein] → H2O + Trans-Hexadec-2-enoyl-[acyl-carrier protein]  (cytosol)

6. Enoyl-[acyl-carrier-protein] reductase (NADH) (n-C16:0), EC 1.3.1.9
   H+ + Nicotinamide adenine dinucleotide - reduced + Trans-Hexadec-2-enoyl-[acyl-carrier protein] → Nicotinamide adenine dinucleotide + Palmitoyl-ACP (n-C16:0ACP)  (cytosol)
   Genes: AWM71_RS02435

7. 3-oxoacyl-[acyl-carrier-protein] synthase (n-C18:0), EC 2.3.1.41
   H+ + Malonyl-[acyl-carrier protein] + Palmitoyl-ACP (n-C16:0ACP) → 3-Oxooctadecanoyl-[acyl-carrier protein] + Acyl carrier protein + CO2  (cytosol)

8. 3-oxoacyl-[acyl-carrier-protein] reductase (n-C18:0), EC 1.1.1.100
   3-Oxooctadecanoyl-[acyl-carrier protein] + H+ + Nicotinamide adenine dinucleotide phosphate - reduced ⇌ (R)-3-Hydroxyoctadecanoyl-[acyl-carrier protein] + Nicotinamide adenine dinucleotide phosphate  (cytosol)
   Genes: fabG

9. 3-hydroxyacyl-[acyl-carrier-protein] dehydratase (n-C18:0), EC 4.2.1.61
   (R)-3-Hydroxyoctadecanoyl-[acyl-carrier protein] → H2O + Trans-octadec-2-enoyl-[acyl-carrier protein]  (cytosol)

10. Enoyl-[acyl-carrier-protein] reductase (NADH) (n-C18:0), EC 1.3.1.9
   H+ + Nicotinamide adenine dinucleotide - reduced + Trans-octadec-2-enoyl-[acyl-carrier protein] → Nicotinamide adenine dinucleotide + Octadecanoyl-ACP (n-C18:0ACP)  (cytosol)
   Genes: AWM71_RS02435

11. Acyl-[acyl-carrier-protein] synthetase (n-C14:0), EC 6.2.1.20
   Acyl carrier protein + ATP + Tetradecanoate (n-C14:0) → AMP + Myristoyl-ACP (n-C14:0ACP) + Diphosphate  (cytosol)

12. Acyl-[acyl-carrier-protein] synthetase  (n-C14:1), EC 6.2.1.20
   Acyl carrier protein + ATP + Tetradecenoate (n-C14:1) → AMP + Diphosphate + Cis-tetradec-7-enoyl-[acyl-carrier protein] (n-C14:1)  (cytosol)

13. 3-oxoacyl-[acyl-carrier-protein] synthase (n-C16:1), EC 2.3.1.41
   H+ + Malonyl-[acyl-carrier protein] + Cis-tetradec-7-enoyl-[acyl-carrier protein] (n-C14:1) → 3-oxo-cis-palm-9-eoyl-[acyl-carrier protein] + Acyl carrier protein + CO2  (cytosol)

14. 3-oxoacyl-[acyl-carrier-protein] reductase (n-C16:1), EC 1.1.1.100
   3-oxo-cis-palm-9-eoyl-[acyl-carrier protein] + H+ + Nicotinamide adenine dinucleotide phosphate - reduced → (R)-3-hydroxy-cis-palm-9-eoyl-[acyl-carrier protein] + Nicotinamide adenine dinucleotide phosphate  (cytosol)
   Genes: fabG

15. 3-hydroxyacyl-[acyl-carrier-protein] dehydratase (n-C16:1), EC 4.2.1.61
   (R)-3-hydroxy-cis-palm-9-eoyl-[acyl-carrier protein] → H2O + Trans-3-cis-9-palmitoleoyl-[acyl-carrier protein]  (cytosol)

16. Enoyl-[acyl-carrier-protein] reductase (NADH) (n-C16:1), EC 1.3.1.9
   H+ + Nicotinamide adenine dinucleotide - reduced + Trans-3-cis-9-palmitoleoyl-[acyl-carrier protein] → Cis-hexadec-9-enoyl-[acyl-carrier protein] (n-C16:1) + Nicotinamide adenine dinucleotide  (cytosol)
   Genes: AWM71_RS02435

17. 3-oxoacyl-[acyl-carrier-protein] synthase (n-C18:1), EC 2.3.1.179
   H+ + Cis-hexadec-9-enoyl-[acyl-carrier protein] (n-C16:1) + Malonyl-[acyl-carrier protein] → 3-oxo-cis-vacc-11-enoyl-[acyl-carrier protein] + Acyl carrier protein + CO2  (cytosol)

18. 3-oxoacyl-[acyl-carrier-protein] reductase (n-C18:1), EC 1.1.1.100
   3-oxo-cis-vacc-11-enoyl-[acyl-carrier protein] + H+ + Nicotinamide adenine dinucleotide phosphate - reduced → (R)-3-hydroxy-cis-vacc-11-enoyl-[acyl-carrier protein] + Nicotinamide adenine dinucleotide phosphate  (cytosol)
   Genes: fabG

19. 3-hydroxyacyl-[acyl-carrier-protein] dehydratase (n-C18:1), EC 4.2.1.61
   (R)-3-hydroxy-cis-vacc-11-enoyl-[acyl-carrier protein] → H2O + Trans-3-cis-11-vacceoyl-[acyl-carrier protein]  (cytosol)

20. Enoyl-[acyl-carrier-protein] reductase (NADH) (n-C18:1), EC 1.3.1.9
   H+ + Nicotinamide adenine dinucleotide - reduced + Trans-3-cis-11-vacceoyl-[acyl-carrier protein] → Nicotinamide adenine dinucleotide + Cis-octadec-11-enoyl-[acyl-carrier protein] (n-C18:1)  (cytosol)
   Genes: AWM71_RS02435

21. Acyl-[acyl-carrier-protein] synthetase  (n-C16:0), EC 6.2.1.20
   Acyl carrier protein + ATP + Hexadecanoate (n-C16:0) → AMP + Palmitoyl-ACP (n-C16:0ACP) + Diphosphate  (cytosol)

22. Acyl-[acyl-carrier-protein] synthetase  (n-C16:1)
   Acyl carrier protein + ATP + Hexadecenoate (n-C16:1) → AMP + Cis-hexadec-9-enoyl-[acyl-carrier protein] (n-C16:1) + Diphosphate  (cytosol)

23. Acyl-[acyl-carrier-protein] synthetase  (n-C18:1)
   Acyl carrier protein + ATP + Octadecenoate (n-C18:1) → AMP + Cis-octadec-11-enoyl-[acyl-carrier protein] (n-C18:1) + Diphosphate  (cytosol)

24. Acyl-[acyl-carrier-protein] synthetase  (n-C18:0), EC 6.2.1.20
   Acyl carrier protein + ATP + Octadecanoate (n-C18:0) → AMP + Octadecanoyl-ACP (n-C18:0ACP) + Diphosphate  (cytosol)

25. Acyl-[acyl-carrier-protein] synthetase  (n-C12:0), EC 6.2.1.
   Acyl carrier protein + ATP + Dodecanoate (n-C12:0) → AMP + Dodecanoyl-ACP (n-C12:0ACP) + Diphosphate  (cytosol)

26. 3-oxoacyl-[acyl-carrier-protein] reductase (n-C4:0), EC 1.1.1.100
   Acetoacetyl-ACP + H+ + Nicotinamide adenine dinucleotide phosphate - reduced ⇌ (3R)-3-Hydroxyacyl-[acyl-carrier protein] + Nicotinamide adenine dinucleotide phosphate  (cytosol)
   Genes: fabG

27. 3-hydroxyacyl-[acyl-carrier-protein] dehydratase (n-C4:0), EC 4.2.1.58
   (3R)-3-Hydroxyacyl-[acyl-carrier protein] → But-2-enoyl-[acyl-carrier protein] + H2O  (cytosol)

28. Enoyl-[acyl-carrier-protein] reductase (NADH) (n-C4:0), EC 2.3.1.-
   But-2-enoyl-[acyl-carrier protein] + H+ + Nicotinamide adenine dinucleotide - reduced → Butyryl-ACP (n-C4:0ACP) + Nicotinamide adenine dinucleotide  (cytosol)
   Genes: AWM71_RS02435

29. 3-oxoacyl-[acyl-carrier-protein] synthase (n-C6:0), EC 2.3.1.86
   Butyryl-ACP (n-C4:0ACP) + H+ + Malonyl-[acyl-carrier protein] → 3-Oxohexanoyl-[acyl-carrier protein] + Acyl carrier protein + CO2  (cytosol)

30. 3-oxoacyl-[acyl-carrier-protein] reductase (n-C6:0), EC 2.3.1.86
   3-Oxohexanoyl-[acyl-carrier protein] + H+ + Nicotinamide adenine dinucleotide phosphate - reduced ⇌ (R)-3-Hydroxyhexanoyl-[acyl-carrier protein] + Nicotinamide adenine dinucleotide phosphate  (cytosol)
   Genes: fabG

31. 3-hydroxyacyl-[acyl-carrier-protein] dehydratase (n-C6:0), EC 4.2.1.59
   (R)-3-Hydroxyhexanoyl-[acyl-carrier protein] → H2O + Trans-Hex-2-enoyl-[acyl-carrier protein]  (cytosol)

32. Enoyl-[acyl-carrier-protein] reductase (NADH) (n-C6:0), EC 2.3.1.-
   H+ + Nicotinamide adenine dinucleotide - reduced + Trans-Hex-2-enoyl-[acyl-carrier protein] → Hexanoyl-ACP (n-C6:0ACP) + Nicotinamide adenine dinucleotide  (cytosol)
   Genes: AWM71_RS02435

33. 3-oxoacyl-[acyl-carrier-protein] synthase (n-C8:0), EC 2.3.1.86
   H+ + Hexanoyl-ACP (n-C6:0ACP) + Malonyl-[acyl-carrier protein] → 3-Oxooctanoyl-[acyl-carrier protein] + Acyl carrier protein + CO2  (cytosol)

34. 3-oxoacyl-[acyl-carrier-protein] reductase (n-C8:0), EC 2.3.1.86
   3-Oxooctanoyl-[acyl-carrier protein] + H+ + Nicotinamide adenine dinucleotide phosphate - reduced ⇌ (R)-3-Hydroxyoctanoyl-[acyl-carrier protein] + Nicotinamide adenine dinucleotide phosphate  (cytosol)
   Genes: fabG

35. 3-hydroxyacyl-[acyl-carrier-protein] dehydratase (n-C8:0), EC 4.2.1.59
   (R)-3-Hydroxyoctanoyl-[acyl-carrier protein] → H2O + Trans-Oct-2-enoyl-[acyl-carrier protein]  (cytosol)

36. Enoyl-[acyl-carrier-protein] reductase (NADH) (n-C8:0), EC 2.3.1.-
   H+ + Nicotinamide adenine dinucleotide - reduced + Trans-Oct-2-enoyl-[acyl-carrier protein] → Nicotinamide adenine dinucleotide + Octanoyl-ACP (n-C8:0ACP)  (cytosol)
   Genes: AWM71_RS02435

37. 3-oxoacyl-[acyl-carrier-protein] synthase (n-C10:0), EC 2.3.1.86
   H+ + Malonyl-[acyl-carrier protein] + Octanoyl-ACP (n-C8:0ACP) → 3-Oxodecanoyl-[acyl-carrier protein] + Acyl carrier protein + CO2  (cytosol)

38. 3-oxoacyl-[acyl-carrier-protein] reductase (n-C10:0), EC 2.3.1.86
   3-Oxodecanoyl-[acyl-carrier protein] + H+ + Nicotinamide adenine dinucleotide phosphate - reduced ⇌ (R)-3-Hydroxydecanoyl-[acyl-carrier protein] + Nicotinamide adenine dinucleotide phosphate  (cytosol)
   Genes: fabG

39. 3-hydroxyacyl-[acyl-carrier-protein] dehydratase (n-C10:0), EC 4.2.1.59
   (R)-3-Hydroxydecanoyl-[acyl-carrier protein] → H2O + Trans-Dec-2-enoyl-[acyl-carrier protein]  (cytosol)

40. Enoyl-[acyl-carrier-protein] reductase (NADH) (n-C10:0), EC 2.3.1.-
   H+ + Nicotinamide adenine dinucleotide - reduced + Trans-Dec-2-enoyl-[acyl-carrier protein] → Decanoyl-ACP (n-C10:0ACP) + Nicotinamide adenine dinucleotide  (cytosol)
   Genes: AWM71_RS02435

41. 3-oxoacyl-[acyl-carrier-protein] synthase (n-C12:0), EC 2.3.1.86
   Decanoyl-ACP (n-C10:0ACP) + H+ + Malonyl-[acyl-carrier protein] → 3-Oxododecanoyl-[acyl-carrier protein] + Acyl carrier protein + CO2  (cytosol)

42. 3-oxoacyl-[acyl-carrier-protein] reductase (n-C12:0), EC 2.3.1.86
   3-Oxododecanoyl-[acyl-carrier protein] + H+ + Nicotinamide adenine dinucleotide phosphate - reduced ⇌ (R)-3-Hydroxydodecanoyl-[acyl-carrier protein] + Nicotinamide adenine dinucleotide phosphate  (cytosol)
   Genes: fabG

43. 3-hydroxyacyl-[acyl-carrier-protein] dehydratase (n-C12:0), EC 4.2.1.59
   (R)-3-Hydroxydodecanoyl-[acyl-carrier protein] → H2O + Trans-Dodec-2-enoyl-[acyl-carrier protein]  (cytosol)

44. Enoyl-[acyl-carrier-protein] reductase (NADH) (n-C12:0), EC 2.3.1.-
   H+ + Nicotinamide adenine dinucleotide - reduced + Trans-Dodec-2-enoyl-[acyl-carrier protein] → Dodecanoyl-ACP (n-C12:0ACP) + Nicotinamide adenine dinucleotide  (cytosol)
   Genes: AWM71_RS02435

45. Trans-2-decenoyl-ACP isomerase
   Trans-Dec-2-enoyl-[acyl-carrier protein] ⇌ Cis-dec-3-enoyl-[acyl-carrier protein] (n-C10:1)  (cytosol)

46. 3-oxoacyl-[acyl-carrier-protein] synthase (n-C12:1), EC 2.3.1.41
   Cis-dec-3-enoyl-[acyl-carrier protein] (n-C10:1) + H+ + Malonyl-[acyl-carrier protein] → 3-oxo-cis-dodec-5-enoyl-[acyl-carrier protein] + Acyl carrier protein + CO2  (cytosol)

47. 3-oxoacyl-[acyl-carrier-protein] reductase (n-C12:1), EC 1.1.1.100
   3-oxo-cis-dodec-5-enoyl-[acyl-carrier protein] + H+ + Nicotinamide adenine dinucleotide phosphate - reduced → (R)-3-hydroxy-cis-dodec-5-enoyl-[acyl-carrier protein] + Nicotinamide adenine dinucleotide phosphate  (cytosol)
   Genes: fabG

48. 3-hydroxyacyl-[acyl-carrier-protein] dehydratase (n-C12:1), EC 4.2.1.61
   (R)-3-hydroxy-cis-dodec-5-enoyl-[acyl-carrier protein] → H2O + Trans-3-cis-5-dodecenoyl-[acyl-carrier protein]  (cytosol)

49. Enoyl-[acyl-carrier-protein] reductase (NADH) (n-C12:1), EC 1.3.1.9
   H+ + Nicotinamide adenine dinucleotide - reduced + Trans-3-cis-5-dodecenoyl-[acyl-carrier protein] → Cis-dodec-5-enoyl-[acyl-carrier protein] (n-C12:1) + Nicotinamide adenine dinucleotide  (cytosol)
   Genes: AWM71_RS02435

50. 3-oxoacyl-[acyl-carrier-protein] synthase (n-C14:1), EC 2.3.1.41
   Cis-dodec-5-enoyl-[acyl-carrier protein] (n-C12:1) + H+ + Malonyl-[acyl-carrier protein] → 3-oxo-cis-myristol-7-eoyl-[acyl-carrier protein] + Acyl carrier protein + CO2  (cytosol)

51. 3-oxoacyl-[acyl-carrier-protein] reductase (n-C14:1), EC 1.1.1.100
   3-oxo-cis-myristol-7-eoyl-[acyl-carrier protein] + H+ + Nicotinamide adenine dinucleotide phosphate - reduced → (R)-3-hydroxy-cis-myristol-7-eoyl-[acyl-carrier protein] + Nicotinamide adenine dinucleotide phosphate  (cytosol)
   Genes: fabG

52. 3-hydroxyacyl-[acyl-carrier-protein] dehydratase (n-C14:1), EC 4.2.1.61
   (R)-3-hydroxy-cis-myristol-7-eoyl-[acyl-carrier protein] → H2O + Trans-3-cis-7-myristoleoyl-[acyl-carrier protein]  (cytosol)

53. Enoyl-[acyl-carrier-protein] reductase (NADH) (n-C14:1), EC 1.3.1.9
   H+ + Nicotinamide adenine dinucleotide - reduced + Trans-3-cis-7-myristoleoyl-[acyl-carrier protein] → Nicotinamide adenine dinucleotide + Cis-tetradec-7-enoyl-[acyl-carrier protein] (n-C14:1)  (cytosol)
   Genes: AWM71_RS02435

54. D-alanine-D-alanine ligase (reversible), EC 6.3.2.4
   2 D-Alanine + ATP ⇌ ADP + D-Alanyl-D-alanine + H+ + Phosphate  (cytosol)
   Genes: AWM71_RS04310

55. UDP-N-acetylmuramoyl-L-alanyl-D-glutamyl-meso-2,6-diaminopimeloyl-D-alanyl-D-alanine synthetase, EC 6.3.2.10
   D-Alanyl-D-alanine + ATP + UDP-N-acetylmuramoyl-L-alanyl-D-gamma-glutamyl-meso-2,6-diaminopimelate → ADP + H+ + Phosphate + UDP-N-acetylmuramoyl-L-alanyl-D-glutamyl-meso-2,6-diaminopimeloyl-D-alanyl-D-alanine  (cytosol)
   Genes: WP_060777459.1

56. Phospho-N-acetylmuramoyl-pentapeptide-transferase (meso-2,6-diaminopimelate), EC 2.7.8.13
   Undecaprenyl phosphate + UDP-N-acetylmuramoyl-L-alanyl-D-glutamyl-meso-2,6-diaminopimeloyl-D-alanyl-D-alanine → Undecaprenyl-diphospho-N-acetylmuramoyl-L-alanyl-D-glutamyl-meso-2,6-diaminopimeloyl-D-alanyl-D-alanine + UMP  (cytosol)
   Genes: mraY

57. UDP-N-acetylglucosamine-N-acetylmuramyl-(pentapeptide)pyrophosphoryl-undecaprenol N-acetylglucosamine transferase, EC 2.4.1.227
   UDP-N-acetyl-D-glucosamine + Undecaprenyl-diphospho-N-acetylmuramoyl-L-alanyl-D-glutamyl-meso-2,6-diaminopimeloyl-D-alanyl-D-alanine → H+ + Undecaprenyl-diphospho-N-acetylmuramoyl-(N-acetylglucosamine)-L-ala-D-glu-meso-2,6-diaminopimeloyl-D-ala-D-ala + UDP  (cytosol)
   Genes: murG

58. PBP substrate translocator
   Undecaprenyl-diphospho-N-acetylmuramoyl-(N-acetylglucosamine)-L-ala-D-glu-meso-2,6-diaminopimeloyl-D-ala-D-ala [cytosol] ⇌ Undecaprenyl-diphospho-N-acetylmuramoyl-(N-acetylglucosamine)-L-ala-D-glu-meso-2,6-diaminopimeloyl-D-ala-D-ala [extracellular space]

59. Murein polymerizing transglycosylase 2 (three linked units)
   Two linked disacharide pentapeptide murein units (uncrosslinked, middle of chain) + Undecaprenyl-diphospho-N-acetylmuramoyl-(N-acetylglucosamine)-L-ala-D-glu-meso-2,6-diaminopimeloyl-D-ala-D-ala → H+ + Three linked disacharide pentapeptide murein units (uncrosslinked, middle of chain) + Undecaprenyl diphosphate  (extracellular space)
   Genes: WP_082632734.1

60. Murein crosslinking transpeptidase 1A:(A2pm->D-ala) (periplasm)
   Three linked disacharide pentapeptide murein units (uncrosslinked, middle of chain) → 2 D-Alanine + Three disacharide linked murein units (pentapeptide crosslinked tetrapeptide (A2pm->D-ala) tetrapeptide corsslinked tetrapeptide (A2pm->D-ala)) (middle of chain)  (extracellular space)
   Genes: WP_082632734.1

61. Undecaprenyl-diphosphatase (periplasm)
   H2O + Undecaprenyl diphosphate → H+ + Phosphate + Undecaprenyl phosphate  (extracellular space)
   Genes: WP_060777006.1

62. Undecaprenyl phosphate transport (external to cytoplasm)
   Undecaprenyl phosphate [extracellular space] → Undecaprenyl phosphate [cytosol]

63. Murein polymerizing transglycosylase
   2 Undecaprenyl-diphospho-N-acetylmuramoyl-(N-acetylglucosamine)-L-ala-D-glu-meso-2,6-diaminopimeloyl-D-ala-D-ala → 2 H+ + Two linked disacharide pentapeptide murein units (uncrosslinked, middle of chain) + 2 Undecaprenyl diphosphate  (extracellular space)
   Genes: WP_082632734.1

64. Murein crosslinking transpeptidase 1A:(A2pm->D-ala) (periplasm)
   Two linked disacharide pentapeptide murein units (uncrosslinked, middle of chain) → D-Alanine + Two disacharide linked murein units, pentapeptide crosslinked tetrapeptide (A2pm->D-ala) (middle of chain)  (extracellular space)
   Genes: WP_082632734.1

65. Murein crosslinking transpeptidase 1B:(A2pm->A2pm) (periplasm)
   Two linked disacharide pentapeptide murein units (uncrosslinked, middle of chain) → D-Alanyl-D-alanine + Two disacharide linked murein units, pentapeptide corsslinked tripeptide (A2pm->A2pm) (middle of chain)  (extracellular space)
   Genes: WP_082632734.1

66. Fatty-acid-CoA thioesterase (octanoate)
   H2O + Octanoyl-CoA (n-C8:0CoA) → Coenzyme A + H+ + Octanoate (n-C8:0)  (cytosol)

67. Fatty-acid-CoA ligase (dodecanoate transport via vectoral Co-A coupling)
   ATP [cytosol] + Coenzyme A [cytosol] + Dodecanoate (n-C12:0) [periplasm] + H+ [periplasm] → AMP [cytosol] + Dodecanoyl-CoA (n-C12:0CoA) [cytosol] + H+ [cytosol] + Diphosphate [cytosol]
   Genes: AWM71_RS02705

68. Fatty-acid-CoA ligase (tetradecanoate transport via vectoral Co-A coupling)
   ATP [cytosol] + Coenzyme A [cytosol] + H+ [periplasm] + Tetradecanoate (n-C14:0) [periplasm] → AMP [cytosol] + H+ [cytosol] + Diphosphate [cytosol] + Tetradecanoyl-CoA (n-C14:0CoA) [cytosol]
   Genes: AWM71_RS02705

69. Fatty-acid-CoA thioesterase (tetradecanoate), EC 3.1.2.2
   H2O + Tetradecanoyl-CoA (n-C14:0CoA) → Coenzyme A + H+ + Tetradecanoate (n-C14:0)  (cytosol)
   Genes: AWM71_RS03670

70. Fatty-acid-CoA ligase (tetradecenoate transport via vectoral Co-A coupling)
   ATP [cytosol] + Coenzyme A [cytosol] + H+ [periplasm] + Tetradecenoate (n-C14:1) [periplasm] → AMP [cytosol] + H+ [cytosol] + Diphosphate [cytosol] + Tetradecenoyl-CoA (n-C14:1CoA) [cytosol]
   Genes: AWM71_RS02705

71. Fatty-acid-CoA thioesterase (tetradecenoate)
   H2O + Tetradecenoyl-CoA (n-C14:1CoA) → Coenzyme A + H+ + Tetradecenoate (n-C14:1)  (cytosol)

72. Fatty-acid-CoA ligase (hexadecanoate transport via vectoral Co-A coupling)
   ATP [cytosol] + Coenzyme A [cytosol] + H+ [periplasm] + Hexadecanoate (n-C16:0) [periplasm] → AMP [cytosol] + H+ [cytosol] + Palmitoyl-CoA (n-C16:0CoA) [cytosol] + Diphosphate [cytosol]
   Genes: AWM71_RS02705

73. Fatty-acid-CoA thioesterase (hexadecanoate), EC 3.1.2.22
   H2O + Palmitoyl-CoA (n-C16:0CoA) → Coenzyme A + H+ + Hexadecanoate (n-C16:0)  (cytosol)
   Genes: AWM71_RS03670

74. Fatty-acid-CoA ligase (hexadecenoate transport via vectoral Co-A coupling)
   ATP [cytosol] + Coenzyme A [cytosol] + H+ [periplasm] + Hexadecenoate (n-C16:1) [periplasm] → AMP [cytosol] + H+ [cytosol] + Hexadecenoyl-CoA (n-C16:1CoA) [cytosol] + Diphosphate [cytosol]
   Genes: AWM71_RS02705

75. Fatty-acid-CoA thioesterase (hexadecenoate)
   H2O + Hexadecenoyl-CoA (n-C16:1CoA) → Coenzyme A + H+ + Hexadecenoate (n-C16:1)  (cytosol)
   Genes: AWM71_RS03670

76. Fatty-acid-CoA ligase (octadecanoate transport via vectoral Co-A coupling)
   ATP [cytosol] + Coenzyme A [cytosol] + H+ [periplasm] + Octadecanoate (n-C18:0) [periplasm] → AMP [cytosol] + H+ [cytosol] + Diphosphate [cytosol] + Stearoyl-CoA (n-C18:0CoA) [cytosol]
   Genes: AWM71_RS02705

77. Fatty-acid-CoA thioesterase (octadecanoate), EC 3.1.2.2
   H2O + Stearoyl-CoA (n-C18:0CoA) → Coenzyme A + H+ + Octadecanoate (n-C18:0)  (cytosol)

78. Fatty-acid-CoA ligase (octadecenoate transport via vectoral Co-A coupling)
   ATP [cytosol] + Coenzyme A [cytosol] + H+ [periplasm] + Octadecenoate (n-C18:1) [periplasm] → AMP [cytosol] + H+ [cytosol] + Octadecenoyl-CoA (n-C18:1CoA) [cytosol] + Diphosphate [cytosol]
   Genes: AWM71_RS02705

79. Fatty-acid-CoA thioesterase (octadecenoate)
   H2O + Octadecenoyl-CoA (n-C18:1CoA) → Coenzyme A + H+ + Octadecenoate (n-C18:1)  (cytosol)

80. Fatty-acid-CoA ligase (hexanoate transport via vectoral Co-A coupling)
   ATP [cytosol] + Coenzyme A [cytosol] + H+ [periplasm] + Hexanoate (n-C6:0) [periplasm] → AMP [cytosol] + H+ [cytosol] + Hexanoyl-CoA (n-C6:0CoA) [cytosol] + Diphosphate [cytosol]
   Genes: AWM71_RS02705

81. Fatty-acid-CoA thioesterase (hexanoate)
   H2O + Hexanoyl-CoA (n-C6:0CoA) → Coenzyme A + H+ + Hexanoate (n-C6:0)  (cytosol)

82. Glucosamine-1-phosphate N-acetyltransferase, EC 2.3.1.157
   Acetyl-CoA + D-Glucosamine 1-phosphate → N-Acetyl-D-glucosamine 1-phosphate + Coenzyme A + H+  (cytosol)
   Genes: glmU

83. UDP-N-acetylglucosamine diphosphorylase, EC 2.7.7.23
   N-Acetyl-D-glucosamine 1-phosphate + H+ + UTP → Diphosphate + UDP-N-acetyl-D-glucosamine  (cytosol)
   Genes: glmU

84. UDP-N-acetylglucosamine 1-carboxyvinyltransferase, EC 2.5.1.7
   Phosphoenolpyruvate + UDP-N-acetyl-D-glucosamine → Phosphate + UDP-N-acetyl-3-O-(1-carboxyvinyl)-D-glucosamine  (cytosol)
   Genes: AWM71_RS04275 or murA

85. UDP-N-acetylenolpyruvoylglucosamine reductase, EC 1.3.1.98
   H+ + Nicotinamide adenine dinucleotide phosphate - reduced + UDP-N-acetyl-3-O-(1-carboxyvinyl)-D-glucosamine → Nicotinamide adenine dinucleotide phosphate + UDP-N-acetylmuramate  (cytosol)
   Genes: murB

86. UDP-N-acetylmuramoyl-L-alanine synthetase, EC 6.3.2.8
   L-Alanine + ATP + UDP-N-acetylmuramate → ADP + H+ + Phosphate + UDP-N-acetylmuramoyl-L-alanine  (cytosol)
   Genes: murC

87. UDP-N-acetylmuramoyl-L-alanyl-D-glutamate synthetase, EC 6.3.2.9
   ATP + D-Glutamate + UDP-N-acetylmuramoyl-L-alanine → ADP + H+ + Phosphate + UDP-N-acetylmuramoyl-L-alanyl-D-glutamate  (cytosol)
   Genes: murD

88. UDP-N-acetylmuramoyl-L-alanyl-D-glutamyl-meso-2,6-diaminopimelate synthetase, EC 6.3.2.13
   Meso-2,6-Diaminoheptanedioate + ATP + UDP-N-acetylmuramoyl-L-alanyl-D-glutamate → ADP + H+ + Phosphate + UDP-N-acetylmuramoyl-L-alanyl-D-gamma-glutamyl-meso-2,6-diaminopimelate  (cytosol)
   Genes: AWM71_RS05485 or AWM71_RS05850

89. UTP-glucose-1-phosphate uridylyltransferase (irreversible), EC 2.7.7.9
   D-Glucose 1-phosphate + H+ + UTP → Diphosphate + UDPglucose  (cytosol)
   Genes: galU or AWM71_RS05210

90. Glutamine-fructose-6-phosphate transaminase, EC 2.6.1.16
   D-Fructose 6-phosphate + L-Glutamine → D-Glucosamine 6-phosphate + L-Glutamate  (cytosol)
   Genes: glmS

91. Phosphoglucosamine mutase, EC 5.4.2.10
   D-Glucosamine 1-phosphate ⇌ D-Glucosamine 6-phosphate  (cytosol)
   Genes: glmM

92. Glutamate racemase, EC 5.1.1.3
   D-Glutamate ⇌ L-Glutamate  (cytosol)
   Genes: racE

93. Myo-inositol 1-phosphatase, EC 3.1.3.25
   H2O + 1D-myo-Inositol 1-phosphate → Myo-Inositol + Phosphate  (cytosol)
   Genes: WP_060777427.1

94. Undecaprenyl-diphosphatase
   H2O + Undecaprenyl diphosphate → H+ + Phosphate + Undecaprenyl phosphate  (cytosol)
   Genes: WP_060777006.1

Subsystem: Cell Envelope Biosynthesis